# Lipopolysaccharide biosynthesis - Aquimarina sp. AD10
KEGG pathway aqd00540
Organism: Aquimarina sp. AD10 (Prokaryotes > Bacteria > Bacteroidota > Aquimarina)
The steps and any description are KEGG's general ones. This genome's genes are matched to them by orthology.
Only part of this genome's gene assignments is listed here.
Class: Metabolism > Glycan biosynthesis and metabolism

Lipopolysaccharide (LPS) is the major component of the outer membrane of Gram-negative bacteria consisting of three domains: a hydrophobic anchor called lipid A, a non-repeating core oligosaccharide (OS) and a repetitive glycan polymer called O-antigen or O-polysaccharide (O-PS). The enzymes for the biosynthesis of lipid A are well conserved among Gram-negative bacterial species. The core OS connecting lipid A with O-antigen is divided into inner and outer parts. Five core types, K-12 and R1-R4, are identified in Escherichia coli, with the common inner part composed of Kdo (ketodeoxyoctulosonic acid) and Hep (heptose) residues and the outer part made of various sugar residues. O-antigen is the most variable part used for serotyping of pathogenic Escherichia coli, where about 170 types are known. All three domains are involved in toxicity, pathogenicity, antimicrobial resistance and other activities.

Reactions
  UDP-3-O-(3-hydroxytetradecanoyl)-D-glucosamine => UDP-2,3-bis(3-hydroxytetradecanoyl)glucosamine. UDP-3-O-(3-hydroxytetradecanoyl)-D-glucosamine + (3R)-3-Hydroxytetradecanoyl-[acyl-carrier protein] <=> UDP-2,3-bis(3-hydroxytetradecanoyl)glucosamine + Acyl-carrier protein (R04550, EC 2.3.1.191). Catalysed by UDP-3-O-[3-hydroxymyristoyl] glucosamine N-acyltransferase: lpxD (D1816_05440).
  UDP-2,3-bis(3-hydroxytetradecanoyl)glucosamine + Lipid X => Lipid A disaccharide. UDP-2,3-bis(3-hydroxytetradecanoyl)glucosamine + Lipid X <=> UDP + Lipid A disaccharide (R04606, EC 2.4.1.182). Catalysed by lipid-A-disaccharide synthase: D1816_13395.
  Lipid A disaccharide => 2,3,2'3'-Tetrakis(3-hydroxytetradecanoyl)-D-glucosaminyl-1,6-beta-D-glucosamine 1,4'-bisphosphate. ATP + Lipid A disaccharide <=> ADP + 2,3,2'3'-Tetrakis(3-hydroxytetradecanoyl)-D-glucosaminyl-1,6-beta-D-glucosamine 1,4'-bisphosphate (R04657, EC 2.7.1.130). Catalysed by tetraacyldisaccharide 4'-kinase: lpxK (D1816_23225).
